Transport in Anaerostipes hadrus BPB5
Subsystem of EMBL GEMs Anaerostipes hadrus BPB5, a genome-scale metabolic model of Anaerostipes hadrus BPB5. It holds 59 reactions and 81 genes.
The model file names no subsystems; reactions are grouped by the subsystem or pathway that their identifiers have in BiGG, VMH, KEGG or MetaCyc, so a group may be only a fragment of its pathway.

1. 2  hydroxymethyl phenol transport inout via proton symport (2HXMPt6)
   H+ [extracellular space] + 2 Hydroxymethyl phenol [extracellular space] <=> H+ [cytosol] + 2 Hydroxymethyl phenol [cytosol]

2. 2 Phosphoglycolate transport inout via proton symport (2PGLYCt6)
   H+ [extracellular space] + 2-Phosphoglycolate [extracellular space] <=> 2-Phosphoglycolate [cytosol] + H+ [cytosol]

3. L arabinitol transport via passive diffusion (ABTt_1)
   L Arabinitol [extracellular space] <=> L Arabinitol [cytosol]

4. N-Acetyl-D-glucosamine transport via PEP:Pyr PTS (ACGApts)
   Phosphoenolpyruvate [cytosol] + N-Acetyl-D-glucosamine [extracellular space] => N-Acetyl-D-glucosamine 6-phosphate [cytosol] + Pyruvate [cytosol]
   Genes: WP_077325552.1 or (RBI15_RS10345 [WP_006568975_1] and ptsP [WP_009204346_1] and WP_077325552.1)

5. L-arabinose transport via proton symport (ARBt2r)
   L-Arabinose [extracellular space] + H+ [extracellular space] <=> L-Arabinose [cytosol] + H+ [cytosol]
   Genes: WP_008394396.1

6. Arbutin transport via PEPPyr PTS (ARBTpts)
   Phosphoenolpyruvate [cytosol] + Arbutin [extracellular space] => Arbutin 6-phosphate [cytosol] + Pyruvate [cytosol]
   Genes: RBI15_RS10345 [WP_006568975_1] and ptsP [WP_009204346_1] and WP_077326998.1

7. Calcium efflux  via ABC system (CA2abc1), EC 3.6.3, 3.6.3.8
   ATP [cytosol] + Calcium [cytosol] + H2O [cytosol] => ADP [cytosol] + H+ [cytosol] + Phosphate [cytosol] + Calcium [extracellular space]
   Genes: WP_077325985.1

8. Cadmium transport out via ABC system (CD2abc1), EC 3.6.3.46
   ATP [cytosol] + Cadmium [cytosol] + H2O [cytosol] => ADP [cytosol] + H+ [cytosol] + Phosphate [cytosol] + Cadmium [extracellular space]
   Genes: WP_077326696.1 or WP_077327630.1

9. Cobalt transport via ABC system (COabc)
   ATP [cytosol] + H2O [cytosol] + Co2+ [extracellular space] => ADP [cytosol] + Co2+ [cytosol] + H+ [cytosol] + Phosphate [cytosol]
   Genes: WP_008393368.1 and WP_009264110.1 and WP_022091915.1

10. Chromate transport out via proton antiport (CRO4t3)
   H+ [extracellular space] + Chromate [cytosol] => H+ [cytosol] + Chromate [extracellular space]
   Genes: WP_077327050.1

11. Cytosine transport in via proton symport (CSNt2)
   Cytosine [extracellular space] + H+ [extracellular space] => Cytosine [cytosol] + H+ [cytosol]
   Genes: WP_077327393.1

12. Copper export via ATPase (Cut1), EC 3.6.3.4
   ATP [cytosol] + Cu2+ [cytosol] + H2O [cytosol] => ADP [cytosol] + H+ [cytosol] + Phosphate [cytosol] + Cu2+ [extracellular space]
   Genes: WP_077327647.1

13. Cys Gly transport in via symport (CYSGLYt2ir)
   Cys-Gly [extracellular space] + H+ [extracellular space] => Cys-Gly [cytosol] + H+ [cytosol]

14. D-alanine transport via proton symport (DALAt2r)
   D-Alanine [extracellular space] + H+ [extracellular space] <=> D-Alanine [cytosol] + H+ [cytosol]
   Genes: WP_044922899.1 or WP_077326030.1 or WP_077326990.1

15. D-serine transport via proton symport (DSERt2)
   H+ [extracellular space] + D-Serine [extracellular space] <=> H+ [cytosol] + D-Serine [cytosol]
   Genes: WP_077326990.1

16. Iron (II) transport via ABC system (FE2abc)
   ATP [cytosol] + H2O [cytosol] + Fe2+ [extracellular space] => ADP [cytosol] + Fe2+ [cytosol] + H+ [cytosol] + Phosphate [cytosol]
   Genes: obgE [WP_008391482_1] or WP_077327644.1 or (WP_008394055.1 and WP_077327644.1)

17. D-fructose transport via PEP:Pyr PTS (FRUpts)
   Phosphoenolpyruvate [cytosol] + D-Fructose [extracellular space] => D-Fructose 1-phosphate [cytosol] + Pyruvate [cytosol]
   Genes: WP_077325206.1 or WP_077326406.1 or (RBI15_RS00750 [WP_008392341_1] and WP_077326672.1) or (RBI15_RS10345 [WP_006568975_1] and ptsP [WP_009204346_1] and WP_077325206.1) or (RBI15_RS10345 [WP_006568975_1] and RBI15_RS10395 [WP_008392557_1] and ptsP [WP_009204346_1] and WP_009204376.1 and RBI15_RS04575 [WP_009264440_1] and RBI15_RS10380 [WP_009265862_1])

18. D-galactonate transport via proton symport, reversible (GALCTNt2r)
   D-Galactonate [extracellular space] + H+ [extracellular space] <=> D-Galactonate [cytosol] + H+ [cytosol]

19. Galactitol transport via PEP:Pyr PTS (GALTpts)
   Phosphoenolpyruvate [cytosol] + Galactitol [extracellular space] => Galactitol 1-phosphate [cytosol] + Pyruvate [cytosol]
   Genes: RBI15_RS01945 [WP_009264585_1] and WP_077325574.1 and WP_077326501.1

20. D-glucose transport via PEP:Pyr PTS (GLCpts)
   Phosphoenolpyruvate [cytosol] + D-Glucose [extracellular space] => D-Glucose 6-phosphate [cytosol] + Pyruvate [cytosol]
   Genes: (WP_044924389.1 and WP_077326272.1) or (RBI15_RS10345 [WP_006568975_1] and ptsP [WP_009204346_1] and WP_044924389.1)

21. L-glutamine transport via ABC system (GLNabc), EC 3.6.3.21
   ATP [cytosol] + H2O [cytosol] + L-Glutamine [extracellular space] => ADP [cytosol] + L-Glutamine [cytosol] + H+ [cytosol] + Phosphate [cytosol]
   Genes: WP_077326028.1 and WP_077326384.1 and WP_077326860.1

22. L-glutamate transport via ABC system (GLUabc), EC 3.6.3.21
   ATP [cytosol] + H2O [cytosol] + L-Glutamate [extracellular space] => ADP [cytosol] + L-Glutamate [cytosol] + H+ [cytosol] + Phosphate [cytosol]
   Genes: WP_008392256.1 and WP_077326384.1

23. L glutamate transport via proton symport  reversible (GLUt2r)
   L-Glutamate [extracellular space] + H+ [extracellular space] <=> L-Glutamate [cytosol] + H+ [cytosol]
   Genes: RBI15_RS13595 [WP_008392163_1] or WP_077326422.1

24. Na+/glutamate symport (GLUt4)
   L-Glutamate [extracellular space] + Sodium [extracellular space] => L-Glutamate [cytosol] + Sodium [cytosol]
   Genes: RBI15_RS13595 [WP_008392163_1] or WP_077326422.1

25. Glycerol transport via uniport (facilitated diffusion) (GLYCt1)
   Glycerol [extracellular space] => Glycerol [cytosol]
   Genes: WP_008393174.1

26. Hydroquinone transport inout via proton symport (HQNt6)
   H+ [extracellular space] + Hydroquinone [extracellular space] <=> H+ [cytosol] + Hydroquinone [cytosol]

27. L isoleucine reversible transport via proton symport (ILEt2r)
   H+ [extracellular space] + L-Isoleucine [extracellular space] <=> H+ [cytosol] + L-Isoleucine [cytosol]
   Genes: WP_055159753.1 and WP_055159754.1

28. L leucine reversible transport via proton symport (LEUt2r)
   H+ [extracellular space] + L-Leucine [extracellular space] <=> H+ [cytosol] + L-Leucine [cytosol]
   Genes: WP_055159753.1 and WP_055159754.1

29. Malate HNa lactate antiporter (MALt10)
   L-Lactate [cytosol] + Sodium [cytosol] + 2 H+ [extracellular space] + L-Malate [extracellular space] => 2 H+ [cytosol] + L-Malate [cytosol] + L-Lactate [extracellular space] + Sodium [extracellular space]
   Genes: WP_077327154.1

30. Maltose transport via ABC system (MALTabc), EC 3.6.3.19
   ATP [cytosol] + H2O [cytosol] + Maltose [extracellular space] => ADP [cytosol] + H+ [cytosol] + Maltose [cytosol] + Phosphate [cytosol]

31. Maltose transport via PEP:Pyr PTS (MALTpts)
   Phosphoenolpyruvate [cytosol] + Maltose [extracellular space] => Maltose 6'-phosphate [cytosol] + Pyruvate [cytosol]

32. Maltotriose transport via ABC system (MALTTRabc), EC 3.6.3
   ATP [cytosol] + H2O [cytosol] + Maltotriose [extracellular space] => ADP [cytosol] + H+ [cytosol] + Maltotriose [cytosol] + Phosphate [cytosol]

33. D-mannose transport via PEP:Pyr PTS (MANpts)
   Phosphoenolpyruvate [cytosol] + D-Mannose [extracellular space] => D-Mannose 6-phosphate [cytosol] + Pyruvate [cytosol]
   Genes: WP_055231488.1 or (RBI15_RS10345 [WP_006568975_1] and ptsP [WP_009204346_1] and WP_055231488.1)

34. L-methionine transport via ABC system (METabc)
   ATP [cytosol] + H2O [cytosol] + L-Methionine [extracellular space] => ADP [cytosol] + H+ [cytosol] + L-Methionine [cytosol] + Phosphate [cytosol]
   Genes: WP_009204628.1 and WP_022091192.1 and WP_077325450.1

35. Magnesium transport via ABC system (MG2abc), EC 3.6.3.2
   ATP [cytosol] + H2O [cytosol] + Magnesium [extracellular space] => ADP [cytosol] + H+ [cytosol] + Magnesium [cytosol] + Phosphate [cytosol]
   Genes: RBI15_RS10750 [WP_009265146_1]

36. Magnesium transport in/out via permease (no H+) (MGt5)
   Magnesium [extracellular space] => Magnesium [cytosol]
   Genes: mgtE [WP_009203047_1]

37. Mannitol transport via PEP:Pyr PTS (MNLpts)
   Phosphoenolpyruvate [cytosol] + D-Mannitol [extracellular space] => D-Mannitol 1-phosphate [cytosol] + Pyruvate [cytosol]
   Genes: RBI15_RS10345 [WP_006568975_1] and WP_008392055.1 and ptsP [WP_009204346_1]

38. Manganese transport in via proton symport (MNt2)
   H+ [extracellular space] + Mn2+ [extracellular space] => H+ [cytosol] + Mn2+ [cytosol]
   Genes: WP_077327668.1

39. Molybdate transport via ABC system (MOBDabc), EC 3.6.3.29
   ATP [cytosol] + H2O [cytosol] + Molybdate [extracellular space] => ADP [cytosol] + H+ [cytosol] + Molybdate [cytosol] + Phosphate [cytosol]
   Genes: WP_008391141.1 and WP_077327416.1 and WP_077327419.1

40. Nitrite transport in via proton symport, reversible (NO2t2r)
   H+ [extracellular space] + Nitrite [extracellular space] <=> H+ [cytosol] + Nitrite [cytosol]

41. O-antigen unit (O5) translocase (OAO5t3pp)
   H+ [periplasm] + Undecaprenyl diphosphate galactose-rhamnose-mannose-abequose-acetyl [cytosol] => H+ [cytosol] + Undecaprenyl diphosphate galactose-rhamnose-mannose-abequose-acetyl [periplasm]

42. O-antigen unit (O5) translocase (OAO5t3ex)
   Undecaprenyl diphosphate galactose-rhamnose-mannose-abequose-acetyl [periplasm] => Undecaprenyl diphosphate galactose-rhamnose-mannose-abequose-acetyl [extracellular space]

43. Oxalate transport in via proton symport (OXAt)
   H+ [extracellular space] + Oxalate [extracellular space] => H+ [cytosol] + Oxalate [cytosol]

44. Phosphate transport via ABC system (PIabc), EC 3.6.3.27
   ATP [cytosol] + H2O [cytosol] + Phosphate [extracellular space] => ADP [cytosol] + H+ [cytosol] + 2 Phosphate [cytosol]
   Genes: pstB [WP_008393288_1] or (WP_008393287.1 and pstB [WP_008393288_1] and pstC [WP_009265523_1] and WP_077327843.1)

45. Phosphate transport in/out via three Na+ symporter (PIt7)
   3 Sodium [extracellular space] + Phosphate [extracellular space] => 3 Sodium [cytosol] + Phosphate [cytosol]
   Genes: RBI15_RS05305 [WP_022091999_1]

46. D-ribose transport via ABC system (RIBabc), EC 3.6.3.17
   ATP [cytosol] + H2O [cytosol] + D-Ribose [extracellular space] => ADP [cytosol] + H+ [cytosol] + Phosphate [cytosol] + D-Ribose [cytosol]
   Genes: WP_008391962.1 and WP_008391963.1 and WP_009204423.1 and WP_009204424.1

47. Riboflavin transport in via proton symport (RIBFLVt2)
   H+ [extracellular space] + Riboflavin [extracellular space] => H+ [cytosol] + Riboflavin [cytosol]
   Genes: RBI15_RS11890 [WP_009204631_1]

48. Ferredoxin:NAD oxidoreductase ( 2 protons traslocation) (RNF)
   3 H+ [cytosol] + Nicotinamide adenine dinucleotide [cytosol] + Ferredoxin (reduced form 4:2) [cytosol] => Nicotinamide adenine dinucleotide - reduced [cytosol] + 2 H+ [extracellular space] + Ferredoxin (oxidized form 4:2) [cytosol]
   Genes: RBI15_RS08320 [WP_008391303_1] and rsxA [WP_008391304_1] and RBI15_RS08335 [WP_008391307_1] and rsxE [WP_009204287_1] and WP_009264264.1 and WP_077327879.1

49. Salicin transport via PEP:Pyr PTS (SALCpts)
   Phosphoenolpyruvate [cytosol] + Salicin [extracellular space] => Pyruvate [cytosol] + Salicin 6-phosphate [cytosol]
   Genes: RBI15_RS10345 [WP_006568975_1] and ptsP [WP_009204346_1] and WP_077326998.1

50. Sulfate transport in via proton symport (SO4t2)
   H+ [extracellular space] + Sulfate [extracellular space] => H+ [cytosol] + Sulfate [cytosol]
   Genes: WP_077326353.1

51. Sulfur diffusion (St)
   Sulfur [extracellular space] <=> Sulfur [cytosol]
   Genes: none (spontaneous)

52. Sucrose transport via PEP:Pyr PTS (SUCpts)
   Phosphoenolpyruvate [cytosol] + Sucrose [extracellular space] => Pyruvate [cytosol] + Sucrose 6-phosphate [cytosol]
   Genes: WP_077325625.1 or (RBI15_RS10345 [WP_006568975_1] and ptsP [WP_009204346_1] and WP_077325764.1)

53. Taurine transport via ABC system (TAURabc), EC 3.6.3.36
   ATP [cytosol] + H2O [cytosol] + Taurine [extracellular space] => ADP [cytosol] + H+ [cytosol] + Phosphate [cytosol] + Taurine [cytosol]
   Genes: WP_009203403.1 and WP_009203405.1 and WP_077327218.1

54. Trehalose transport via PEP:Pyr PTS (TREpts), EC 2.7.1.69
   Phosphoenolpyruvate [cytosol] + Trehalose [extracellular space] => Pyruvate [cytosol] + Alpha,alpha'-Trehalose 6-phosphate [cytosol]
   Genes: RBI15_RS10345 [WP_006568975_1] and ptsP [WP_009204346_1] and WP_077325764.1

55. Trithionate transport (TTONtex)
   Trithionate [extracellular space] => Trithionate [periplasm]

56. L valine reversible transport via proton symport (VALt2r)
   H+ [extracellular space] + L-Valine [extracellular space] <=> H+ [cytosol] + L-Valine [cytosol]
   Genes: WP_055159753.1 and WP_055159754.1

57. Xanthine transport in via proton symport (XANt2)
   H+ [extracellular space] + Xanthine [extracellular space] => H+ [cytosol] + Xanthine [cytosol]
   Genes: WP_077327463.1 or WP_077327599.1

58. D-xylose transport via ABC system (XYLabc)
   ATP [cytosol] + H2O [cytosol] + D-Xylose [extracellular space] => ADP [cytosol] + H+ [cytosol] + Phosphate [cytosol] + D-Xylose [cytosol]

59. Zinc transport via ABC system (ZNabc), EC 3.6.3.5
   ATP [cytosol] + H2O [cytosol] + Zinc [extracellular space] => ADP [cytosol] + H+ [cytosol] + Phosphate [cytosol] + Zinc [cytosol]
   Genes: RBI15_RS03510 [WP_009202912_1] and WP_009247522.1 and WP_044922903.1

Genes: WP_077325552.1, RBI15_RS10345, ptsP, WP_008394396.1, WP_077326998.1, WP_077325985.1, WP_077326696.1, WP_077327630.1, WP_008393368.1, WP_009264110.1, WP_022091915.1, WP_077327050.1, WP_077327393.1, WP_077327647.1, WP_044922899.1, WP_077326030.1, WP_077326990.1, obgE, WP_077327644.1, WP_008394055.1, WP_077325206.1, WP_077326406.1, RBI15_RS00750, WP_077326672.1, RBI15_RS10395, WP_009204376.1, RBI15_RS04575, RBI15_RS10380, RBI15_RS01945, WP_077325574.1, WP_077326501.1, WP_044924389.1, WP_077326272.1, WP_077326028.1, WP_077326384.1, WP_077326860.1, WP_008392256.1, RBI15_RS13595, WP_077326422.1, WP_008393174.1, WP_055159753.1, WP_055159754.1, WP_077327154.1, WP_055231488.1, WP_009204628.1, WP_022091192.1, WP_077325450.1, RBI15_RS10750, mgtE, WP_008392055.1, WP_077327668.1, WP_008391141.1, WP_077327416.1, WP_077327419.1, pstB, WP_008393287.1, pstC, WP_077327843.1, RBI15_RS05305, WP_008391962.1, WP_008391963.1, WP_009204423.1, WP_009204424.1, RBI15_RS11890, RBI15_RS08320, rsxA, RBI15_RS08335, rsxE, WP_009264264.1, WP_077327879.1, WP_077326353.1, WP_077325625.1, WP_077325764.1, WP_009203403.1, WP_009203405.1, WP_077327218.1, WP_077327463.1, WP_077327599.1, RBI15_RS03510, WP_009247522.1, WP_044922903.1